One subsystem of Path2Models BMID000000142551, a genome-scale metabolic model of Escherichia coli O104:H4 (strain 2009EL-2050): 7 reactions and 9 genes.
The model assigns no subsystems; reactions are grouped by the KEGG pathway of their KEGG reaction, so a group may be only a fragment of its pathway. Arrows are two-way because the pipeline did not curate directions.

reaction | equation | compartment | EC | gene rule | PMID
L-Glutamine amidohydrolase | H2O + L-glutamine zwitterion <-> NH4(+) + L-glutamate | intracellular | 1.4.1.13, 1.4.7.1, 3.5.1.2, 3.5.1.38, 4.3.3.6, 6.3.5.4, 6.3.5.5 | O3M_12820 or O3M_19040 or O3M_24450 | -
L-Glutamate:NADP+ oxidoreductase (deaminating) | H2O + NADP(+) + L-glutamate <-> H(+) + NH4(+) + 2-oxoglutarate + NADPH | intracellular | 1.4.1.13, 1.4.1.2, 1.4.1.3, 1.4.1.4 | O3M_11135 or O3M_02920 or O3M_02925 | -
L-glutamate:NAD+ oxidoreductase (deaminating) | H2O + NAD(+) + L-glutamate <-> H(+) + NADH(2-) + NH4(+) + 2-oxoglutarate | intracellular | 1.4.1.2, 1.4.1.3, 1.4.1.4 | O3M_11135 or O3M_02920 or O3M_02925 | -
D-Glutamine amidohydrolase | NH4(+) + D-glutamate <-> D-glutamine + H2O | intracellular | 3.5.1.2, 3.5.1.35, 3.5.1.38 | O3M_12820 or O3M_19040 | -
glutamate racemase | L-glutamate <-> D-glutamate | intracellular | 5.1.1.3 | O3M_23905 | -
UDP-N-acetylmuramoyl-L-alanine:D-glutamate ligase(ADP-forming) | H(+) + ADP + phosphate + UDP-N-acetylmuramoyl-L-alanyl-D-glutamate(4-) <-> UDP-N-acetylmuramoyl-L-alaninate(3-) + ATP + D-glutamate | intracellular | 6.3.2.9 | O3M_21015 | -
UDP-N-acetylmuramate:L-alanine ligase (ADP-forming) | H(+) + UDP-N-acetylmuramoyl-L-alaninate(3-) + ADP + phosphate <-> ATP + L-alanine zwitterion + UDP-N-acetyl-alpha-D-muramate | intracellular | 6.3.2.8 | O3M_21000 | -

Genes: O3M_11135, O3M_02920, O3M_02925, O3M_12820, O3M_19040, O3M_24450, O3M_21000, O3M_21015, O3M_23905

Subsystem: D-Glutamine and D-glutamate metabolism